superpathway of chorismate metabolism in Microbulbifer flavimaris
Subsystem of 1781068.0 (lanl/friendlyNets), a genome-scale metabolic model of Microbulbifer flavimaris. It holds 7 reactions and 4 genes.
The model file names no subsystems; reactions are grouped by the subsystem or pathway that their identifiers have in BiGG, VMH, KEGG or MetaCyc, so a group may be only a fragment of its pathway.

reaction | equation | compartment | EC | gene rule | PMID
5-demethylubiquinone-8 methyltransferase | 2-Octaprenyl-3-methyl-5-hydroxy-6-methoxy-1,4-benzoquinol + S-Adenosyl-L-methionine <-> S-Adenosyl-homocysteine + H+ + Ubiquinol-8 | cytosol | 2.1.1.64 | WP_067080114.1 | -
2-Octaprenyl-6-methoxy-benzoquinol methylase | 2-Octaprenyl-6-methoxy-1,4-benzoquinol + S-Adenosyl-L-methionine <-> 2-Octaprenyl3-methyl-6-methoxy- 1,4-benzoquinol + S-Adenosyl-homocysteine + H+ | cytosol | 2.1.1.201 | WP_067083756.1 | -
2-octaprenyl-3-methyl-6-methoxy-1,4-benzoquinol hydroxylase | O2 + 2-Octaprenyl3-methyl-6-methoxy- 1,4-benzoquinol + A(H2) -> H2O + 2-Octaprenyl-3-methyl-5-hydroxy-6-methoxy-1,4-benzoquinone + an oxidized electron carrier | cytosol | 1.14.-.-, 1.14.99.60 | - | -
5-demethylubiquinone-8 methyltransferase | S-Adenosyl-L-methionine + 2-Octaprenyl-3-methyl-5-hydroxy-6-methoxy-1,4-benzoquinone -> S-Adenosyl-homocysteine + H+ + Ubiquinol-8 | cytosol | 2.1.1.64 | - | -
GTP 7,8-8,9-dihydrolase | H2O + GTP -> Formate + H+ + 7,8-Dihydroneopterin 3'-triphosphate | cytosol | 3.5.4.16 | WP_067079651.1 or WP_067081181.1 | -
1,4-dihydroxy-2-naphthoate octaprenyltransferase | 1-4-Dihydroxy-2-naphthoate + Farnesylfarnesylgeraniol -> CO2 + PPi + 2-Demethylmenaquinol 8 | cytosol | 2.5.1.74 | - | -
2-OCTAPRENYL-6-METHOXYPHENOL-HYDROX-RXN | NADPH + O2 + H+ + 2-Octaprenyl-6-methoxyphenol -> H2O + NADP + 2-Octaprenyl-6-methoxy-1,4-benzoquinol | cytosol | 1.14.13.- | - | -

Genes: WP_067080114.1, WP_067079651.1, WP_067081181.1, WP_067083756.1